One subsystem of AGORA 1.03 Bifidobacterium longum longum BBMN68, a genome-scale metabolic model of Bifidobacterium longum longum BBMN68: 4 reactions and 4 genes.

1. D-Fructose 1-Phosphate D-Glyceraldehyde-3-Phosphate-Lyase, EC 4.1.2.13
   D-Fructose 1-phosphate <-> Dihydroxyacetone phosphate + D-Glyceraldehyde  (cytosol)
   Genes: 890402.8.peg.1319

2. xylose isomerase, EC 5.3.1.5
   D-glucose <-> D-Fructose  (cytosol)
   Genes: 890402.8.peg.1792

3. Hexokinase (D-Fructose:ATP), EC 2.7.1.1, 2.7.1.4
   ATP + D-Fructose -> ADP + D-Fructose 6-phosphate + H+  (cytosol)
   Genes: 890402.8.peg.1864

4. D-Fructose-6-phosphate D-erythrose-4-phosphate-lyase
   D-Fructose 6-phosphate + phosphate -> Acetyl phosphate + D-Erythrose 4-phosphate + H2O  (cytosol)
   Genes: 890402.8.peg.730

Subsystem: Fructose and mannose metabolism